glycolysis IV (plant cytosol) in Methanosphaera stadtmanae DSM 3091
Subsystem of Generated by homology with MetaCyc database (JunGeng/Microbiota-D3), a genome-scale metabolic model of Methanosphaera stadtmanae DSM 3091. It holds 5 reactions and 6 genes.

reaction | equation | compartment | EC | gene rule | PMID
F16ALDOLASE-RXN: fructose-bisphosphate aldolase;fructose-1,6-bisphosphate aldolase;D-fructose-1,6-bisphosphate D-glyceraldehyde-3-phosphate-lyase (glycerone-phosphate-forming);fructose bisphosphate aldolase;D-fructose 1,6-bisphosphate aldolase | beta-D-fructose 1,6-bisphosphate <=> glycerone phosphate + D-glyceraldehyde 3-phosphate | system | 4.1.2.13 | MSP_RS00450 | -
TRIOSEPISOMERIZATION-RXN: triose phosphate isomerase;D-glyceraldehyde-3-phosphate aldose-ketose-isomerase;triosephosphate isomerase;triose-phosphate isomerase | D-glyceraldehyde 3-phosphate <=> glycerone phosphate | system | 5.3.1.1 | MSP_RS06865 or tpiA | -
3PGAREARR-RXN: 2,3-bisphosphoglycerate-independent phosphoglycerate mutase;2,3-bisphosphoglycerate-dependent phosphoglycerate mutase;cofactor-independent phosphoglycerate mutase | 2-phospho-D-glycerate <=> 3-phospho-D-glycerate | system | 5.4.2.12 | MSP_RS02430 or MSP_RS06450 | -
PHOSGLYPHOS-RXN: phosphoglycerate kinase;3-phosphoglycerate kinase | ATP + 3-phospho-D-glycerate <=> ADP + 3-phospho-D-glyceroyl-phosphate | system | 2.7.2.3 | MSP_RS06865 | -
2PGADEHYDRAT-RXN: enolase;phosphoglycerate enolase;phosphopyruvate hydratase | 2-phospho-D-glycerate <=> phosphoenolpyruvate + H2O | system | 4.2.1.11 | eno | -

Genes: MSP_RS00450, MSP_RS02430, MSP_RS06450, eno, MSP_RS06865, tpiA